One subsystem of . (ModelSEED/MicrobiomeNotebooks), a genome-scale metabolic model of Intestinibacter bartlettii DSM 16795: 5 reactions and 6 genes.
The model file names no subsystems; reactions are grouped by the subsystem or pathway that their identifiers have in BiGG, VMH, KEGG or MetaCyc, so a group may be only a fragment of its pathway.

1. (S)-malate:NAD+ oxidoreductase (decarboxylating), EC 1.1.1.38, 1.1.1.39
   NAD + L-Malate → NADH + CO2 + Pyruvate  (cytosol)
   Genes: ABMLLK_03135

2. ATP:pyruvate,phosphate phosphotransferase, EC 2.7.9.1
   ATP + Phosphate + Pyruvate → PPi + AMP + Phosphoenolpyruvate + 2 H+  (cytosol)
   Genes: ABMLLK_04865

3. Acetyl-CoA:formate C-acetyltransferase, EC 2.3.1.54
   CoA + Pyruvate → Acetyl-CoA + Formate  (cytosol)
   Genes: ABMLLK_02200 or ABMLLK_05380

4. (S)-Malate:NADP+ oxidoreductase(oxaloacetate-decarboxylating), EC 1.1.1.40
   NADP + L-Malate → NADPH + CO2 + Pyruvate  (cytosol)
   Genes: ABMLLK_03135

5. (R)-S-Lactoylglutathione methylglyoxal-lyase (isomerizing), EC 4.4.1.5
   (R)-S-Lactoylglutathione ⇌ GSH + 2-Oxopropanal  (cytosol)
   Genes: ABMLLK_09435 or ABMLLK_13780

Subsystem: Pyruvate metabolism